Cholesterol biosynthesis 2 in Homo sapiens
Subsystem of blankName (saracardoso/Metabolic_Models), a genome-scale metabolic model of Homo sapiens. It holds 4 reactions and 3 genes.

- 5alpha-cholesta-7,24-dien-3beta-ol + H+ + NADPH => lathosterol + NADP+ in the cytosol. MAR01533 (EC 1.3.1.72), encoded by DHCR24. PMID 7946524. KEGG R05703; MetaNetX MNXR109773, MNXR96690.
- H+ + lathosterol + NADH + O2 => 2 H2O + NAD+ + provitamin D3 in the cytosol. MAR01557 (EC 1.14.21.6), encoded by SC5D. PMID 11731337, 7946524. KEGG R07215; MetaNetX MNXR101245, MNXR110903.
- H+ + NADPH + provitamin D3 => cholesterol + NADP+ in the cytosol. MAR01565 (EC 1.3.1.21), encoded by DHCR7. PMID 15670717, 7946524, 9465114. KEGG R01456; MetaNetX MNXR107004, MNXR97384.
- H+ + lathosterol + NADPH + O2 => 2 H2O + NADP+ + provitamin D3 in the cytosol. MAR01558 (EC 1.14.21.6), encoded by SC5D. PMID 11731337, 7946524. KEGG R07215; MetaNetX MNXR101245, MNXR110903.

Genes: DHCR24, SC5D, DHCR7